# beta-Alanine metabolism - Enterobacter kobei DSM 13645
KEGG pathway ekb00410
Organism: Enterobacter kobei DSM 13645 (Prokaryotes > Bacteria > Enterobacteria > Enterobacter)
Derived from the reference map by orthology, which does not show that the pathway is active here.
Only part of this genome's gene assignments is listed here.
Class: Metabolism > Metabolism of other amino acids

Reactions
* Propenoyl-CoA <=> 3-Hydroxypropionyl-CoA. 3-Hydroxypropionyl-CoA <=> Propenoyl-CoA + H2O (R03045, EC 4.2.1.17). Catalysed by enoyl-CoA hydratase: BFV64_10695; 3-hydroxyacyl-CoA dehydrogenase / enoyl-CoA hydratase / 3-hydroxybutyryl-CoA epimerase: BFV64_15950; 3-hydroxyacyl-CoA dehydrogenase / enoyl-CoA hydratase / 3-hydroxybutyryl-CoA epimerase / enoyl-CoA isomerase: BFV64_22410.
* 3-Oxopropanoate => Acetyl-CoA. 3-Oxopropanoate + CoA + NAD+ <=> Acetyl-CoA + CO2 + NADH + H+ (R00705, EC 1.2.1.18, 1.2.1.27). Catalysed by malonate-semialdehyde dehydrogenase (acetylating) / methylmalonate-semialdehyde dehydrogenase: BFV64_16495.
* 3-Oxopropanoate => Acetyl-CoA. 3-Oxopropanoate + CoA + NADP+ <=> Acetyl-CoA + CO2 + NADPH + H+ (R00706, EC 1.2.1.18). Catalysed by malonate-semialdehyde dehydrogenase (acetylating) / methylmalonate-semialdehyde dehydrogenase: BFV64_16495.
* beta-Alanine <=> 3-Oxopropanoate. beta-Alanine + 2-Oxoglutarate <=> 3-Oxopropanoate + L-Glutamate (R00908, EC 2.6.1.19). Catalysed by 4-aminobutyrate aminotransferase: BFV64_01255.
* beta-Alanine => Pantothenate. ATP + (R)-Pantoate + beta-Alanine <=> AMP + Diphosphate + Pantothenate (R02473, EC 6.3.2.1). Catalysed by pantoate--beta-alanine ligase: BFV64_03670.
* L-Aspartate => beta-Alanine. L-Aspartate <=> beta-Alanine + CO2 (R00489, EC 4.1.1.11). Catalysed by aspartate 1-decarboxylase: BFV64_03665.
* 3-Aminopropanal => beta-Alanine. 3-Aminopropanal + NAD+ + H2O <=> beta-Alanine + NADH + H+ (R00904, EC 1.2.1.3). Catalysed by aldehyde dehydrogenase (NAD+): BFV64_02550.
* 4-Aminobutyraldehyde => 4-Aminobutanoate. 4-Aminobutyraldehyde + NAD+ + H2O <=> 4-Aminobutanoate + NADH + H+ (R02549, EC 1.2.1.19, 1.2.1.3). Catalysed by aldehyde dehydrogenase (NAD+): BFV64_02550; aminobutyraldehyde dehydrogenase: BFV64_12035.
* 1,3-Diaminopropane => 3-Aminopropanal. 1,3-Diaminopropane + Oxygen + H2O <=> 3-Aminopropanal + Ammonia + Hydrogen peroxide (R03139, EC 1.4.3.21). Catalysed by primary-amine oxidase: tynA (BFV64_10660).
